Cardiolipin Biosynthesis CL(14:1(9Z)/15:0/15:1(9Z)/18:1(9Z)) (SMP0009894, PW010752)

Organism: Saccharomyces cerevisiae
Category: Metabolic

Description
The biosynthesis of cardiolipin (CL) begins in the endoplasmic reticulum. Glycerone phosphate interacts with an NADPH resulting in the release of NADP and glycerol 3-phosphate. Glycerol 3-phosphate reacts with glycerol-3-phosphate O-acyltransferase resulting in the release of 1-acyl-sn-glycerol 3-phosphate (lysophosphatidic acid or LysoPA). The resulting compound reacts with an acyl-CoA via lysophosphatidate acyltransferase, resulting in the release of a phosphatidic acid (PA or 1,2-diacyl-sn-glycerol 3-phosphate). Phosphatidic acid is transported to the mitochondrial outer membrane. Once in, it gets transported into the mitochondrial inner membrane. The phosphatidic acid reacts with cytidine triphosphate through a phosphatidate cytidyltransferase resulting in the release of a CDP-diacylglycerol (CDP-DG). The resulting compound reacts with a glycerol 3-phosphate through a CDP-diacylglycerol-glycerol-3-phosphate 3-phosphatidyltransferase resulting in the release of cytidine monophosphate and phosphatidylglycerophosphate (PGP). PGP reacts with phosphatidylglycerophosphatase GEP4 resulting in the release of phosphatidylglycerol (PG). PG reacts with a CDP-DG through a cardiolipin synthase resulting in the release of CL and cytidine monophosphate. Cardiolipin remodelling begins with the removal of an acyl chain to form 1-monolysocardiolipin (1-MLCL) via the lipase Cld1p. This is followed by the enzyme Taz1p transferring an acyl chain from a phospholipid (e.g. phosphatidylcholine) to reform cardiolipin.

Reactions and transport
1. Hydrogen Ion + Glycerone phosphate + NADPH => NADP + Glycerol 3-phosphate
2. (2E)-Hexadecenoyl-CoA + Glycerol 3-phosphate => Coenzyme A + 1-palmitoylglycerol 3-phosphate; enzyme: Glycerol-3-phosphate O-acyltransferase (GPT2, SCT1)
3. Palmityl-CoA + 1-palmitoylglycerol 3-phosphate => Coenzyme A + PA(14:1(9Z)/15:0); enzyme: oleoyl-CoA: lysophosphatidate acyltransferase (LOA1, ALE1, TGL4, SLC1, TGL5)
4. Transport: PA(14:1(9Z)/15:0) [Endoplasmic Reticulum] => PA(14:1(9Z)/15:0) [Mitochondrial Outer Membrane]; transporter: ERMES COMPLEX (MMM1, MDM12, MDM10, MDM34)
5. Transport: PA(14:1(9Z)/15:0) [Mitochondrial Outer Membrane] => PA(14:1(9Z)/15:0) [Inner Membrane]; transporter: Ups1/Mdm35p heterodimer (UPS1, MDM35)
6. Cytidine triphosphate + Hydrogen Ion + PA(14:1(9Z)/15:0) => CDP-DG(14:1(9Z)/15:0) + Pyrophosphate; enzyme: Phosphatidate cytidylyltransferase (CDS1, TAM41); EC 2.7.7.41
7. CDP-DG(14:1(9Z)/15:0) + Glycerol 3-phosphate => Cytidine monophosphate + PGP(16:0/16:0) + Hydrogen Ion; enzyme: CDP-diacylglycerol--glycerol-3-phosphate 3-phosphatidyltransferase (PGS1); EC 2.7.8.5
8. Water + PGP(16:0/16:0) => PG(16:0/16:0) + Phosphate; enzyme: Phosphatidylglycerophosphatase GEP4, mitochondrial (GEP4); EC 3.1.3.27
9. PG(16:0/16:0) + CDP-DG(15:1(9Z)/18:1(9Z)) => Cytidine monophosphate + CL(14:1(9Z)/15:0/15:1(9Z)/18:1(9Z)) + Hydrogen Ion; enzyme: Cardiolipin synthase (CMP-forming) (CRD1); EC 2.7.8.41
10. CL(14:1(9Z)/15:0/15:1(9Z)/18:1(9Z)) => CL(14:1(9Z)/15:0/15:1(9Z)/18:1(9Z)) (the change is not specified)
11. CL(14:1(9Z)/15:0/15:1(9Z)/18:1(9Z)) => 1-MLCL(0:0/14:1(9Z)/15:0/15:1(9Z)); enzyme: lipase Cldp1 (CENPK1137D_3078)
12. 1-MLCL(0:0/14:1(9Z)/15:0/15:1(9Z)) => 2-MLCL(14:1(9Z)/15:0/15:1(9Z)/0:0)
13. 2-MLCL(14:1(9Z)/15:0/15:1(9Z)/0:0) => 2-MLCL(14:1(9Z)/15:0/15:1(9Z)/0:0) (the change is not specified)
14. 2-MLCL(14:1(9Z)/15:0/15:1(9Z)/0:0) => CL(14:1(9Z)/15:0/15:1(9Z)/18:1(9Z)); enzyme: transacylase Taz1p (CENPK1137D_1833)

Proteins
Glycerol-3-phosphate O-acyltransferase 2 (GPT2, P36148); Glycerol-3-phosphate O-acyltransferase 1 (SCT1, P32784); acyl-CoA:lyso-phospholipid acyltransferase (ALE1, Q08548); Probable 1-acyl-sn-glycerol-3-phosphate acyltransferase (SLC1, P33333); Lipase 4 (TGL4, P36165); Lysophosphatidic acid:oleoyl-CoA acyltransferase 1 (LOA1, Q06508); Lipase 5 (TGL5, Q12043); CDP-diacylglycerol--glycerol-3-phosphate 3-phosphatidyltransferase (PGS1, P25578); Phosphatidate cytidylyltransferase, mitochondrial (TAM41, P53230); Phosphatidylglycerophosphatase GEP4, mitochondrial (GEP4, P38812); Protein UPS1, mitochondrial (UPS1, Q05776); Mitochondrial distribution and morphology protein 34 (MDM34, P53083); Phosphatidate cytidylyltransferase (CDS1, P38221); Mitochondrial distribution and morphology protein 35 (MDM35, O60200); Maintenance of mitochondrial morphology protein 1 (MMM1, P41800); Mitochondrial distribution and morphology protein 10 (MDM10, P18409); Mitochondrial distribution and morphology protein 12 (MDM12, Q92328); Cardiolipin synthase (CMP-forming) (CRD1, Q07560); lipase Cldp1 (CENPK1137D_3078, N1P9W4); transacylase Taz1p (CENPK1137D_1833, N1NWI7)

Metabolites
(2E)-Hexadecenoyl-CoA; 1-MLCL(0:0/14:1(9Z)/15:0/15:1(9Z)); 1-palmitoylglycerol 3-phosphate; 2-MLCL(14:1(9Z)/15:0/15:1(9Z)/0:0); CDP-DG(14:1(9Z)/15:0); CDP-DG(15:1(9Z)/18:1(9Z)); CL(14:1(9Z)/15:0/15:1(9Z)/18:1(9Z)); Coenzyme A; Cytidine monophosphate; Cytidine triphosphate; Glycerol 3-phosphate; Glycerone phosphate; Hydrogen Ion; NADP; NADPH; PA(14:1(9Z)/15:0); PG(16:0/16:0); PGP(16:0/16:0); Palmityl-CoA; Phosphate; Pyrophosphate; Water